One subsystem of Lactobacillus reuteri strain I49 (Tjmoutinho/Lactobacillus), a genome-scale metabolic model of Limosilactobacillus reuteri: 9 reactions and 6 genes.
The model file names no subsystems; reactions are grouped by the subsystem or pathway that their identifiers have in BiGG, VMH, KEGG or MetaCyc, so a group may be only a fragment of its pathway.

1. sn-Glycero-3-phosphocholine glycerophosphohydrolase, EC 3.1.4.2, 3.1.4.46
   H2O + Glycerophosphocholine => H+ + Glycerol-3-phosphate + Choline  (cytosol)
   Genes: 1598_._349_._peg_._998

2. sn-Glycerol-3-phosphate:NADP+ 2-oxidoreductase, EC 1.1.1.94
   NADP + Glycerol-3-phosphate <=> NADPH + H+ + Glycerone-phosphate  (cytosol)
   Genes: 1598_._349_._peg_._689 or 1598_._349_._peg_._689

3. sn-Glycerol-3-phosphate:NAD+ 2-oxidoreductase, EC 1.1.1.8, 1.1.1.94
   NAD + Glycerol-3-phosphate <=> NADH + H+ + Glycerone-phosphate  (cytosol)
   Genes: 1598_._349_._peg_._689 or 1598_._349_._peg_._689

4. Acyl-CoA:glycerone-phosphate O-acyltransferase, EC 2.3.1.42
   Glycerone-phosphate + Acyl-CoA <=> CoA + Acylglycerone phosphate  (cytosol)
   Genes: 1598_._349_._peg_._1272

5. sn-Glycero-3-phosphoethanolamine glycerophosphohydrolase, EC 3.1.4.2, 3.1.4.46
   H2O + Glycerophosphoethanolamine <=> H+ + Glycerol-3-phosphate + Aminoethanol  (cytosol)
   Genes: 1598_._349_._peg_._998

6. CTP:sn-glycerol-3-phosphate cytidylyltransferase, EC 2.7.7.39
   CTP + Glycerol-3-phosphate => PPi + CDPglycerol  (cytosol)

7. ethanolamine ammonia-lyase (acetaldehyde-forming), EC 4.3.1.7
   Aminoethanol <=> NH3 + Acetaldehyde  (cytosol)
   Genes: 1598_._349_._peg_._928

8. ATP:choline phosphotransferase, EC 2.7.1.32
   ATP + Choline <=> ADP + H+ + Phosphocholine  (cytosol)
   Genes: 1598_._349_._peg_._201

9. CTP:ethanolamine-phosphate cytidylyltransferase, EC 2.7.7.14
   CTP + Phosphoethanolamine <=> PPi + CDPethanolamine  (cytosol)
   Genes: 1598_._349_._peg_._1807

Subsystem: Glycerophospholipid metabolism